Bacillus subtilis subsp. subtilis str. 168 SEED model (ModelSEED/ProjectNotebooks): D-galactarate, D-glucarate and D-glycerate catabolism
Organism: Bacillus subtilis subsp. subtilis str. 168
4 reactions and 4 genes.

reaction | equation | compartment | EC | gene rule | PMID
rxn03887: D-galactarate hydro-lyase | D-Mucic acid => H2O + 5-Dehydro-4-deoxy-D-glucarate | cytosol | 4.2.1.42 | peg.252 | -
rxn01634: 5-Dehydro-4-deoxy-D-glucarate hydro-lyase (decarboxylating) | H+ + 5-Dehydro-4-deoxy-D-glucarate => H2O + CO2 + 2,5-Dioxopentanoate | cytosol | 4.2.1.41 | peg.247 | -
rxn01989: D-Glucarate hydro-lyase | D-Glucarate => H2O + 5-Dehydro-4-deoxy-D-glucarate | cytosol | 4.2.1.40 | peg.250 | -
rxn01280: (R)-Glycerate:NAD+ oxidoreductase | NAD + Glycerate <=> NADH + H+ + Tartronate semialdehyde | cytosol | 1.1.1.60 | peg.1398 | -